blankName (saracardoso/Metabolic_Models): Transport reactions (part 15 of 21)
Organism: Homo sapiens
4034 reactions and 586 genes.

2966. Transport of GlnHisHis, Extracellular
   H+ [extracellular] + Glutaminyl-Histidyl-Histidine [extracellular] => H+ [cytosol] + Glutaminyl-Histidyl-Histidine [cytosol]
   Genes: SLC15A1 or SLC15A2 Closed in the default model.

2967. Transport of GlnHisLys, Extracellular
   H+ [extracellular] + Glutaminyl-Histidyl-Lysine [extracellular] => H+ [cytosol] + Glutaminyl-Histidyl-Lysine [cytosol]
   Genes: SLC15A1 or SLC15A2 Closed in the default model.

2968. Transport of GlnLysLys, Extracellular
   H+ [extracellular] + Glutaminyl-Lysyl-Lysine [extracellular] => H+ [cytosol] + Glutaminyl-Lysyl-Lysine [cytosol]
   Genes: SLC15A1 or SLC15A2 Closed in the default model.

2969. Transport of GlnLysTrp, Extracellular
   H+ [extracellular] + Glutaminyl-Lysyl-Tryptophan [extracellular] => H+ [cytosol] + Glutaminyl-Lysyl-Tryptophan [cytosol]
   Genes: SLC15A1 or SLC15A2 Closed in the default model.

2970. Transport of GlnProGlu, Extracellular
   H+ [extracellular] + Glutaminyl-Prolyl-Glutamate [extracellular] => H+ [cytosol] + Glutaminyl-Prolyl-Glutamate [cytosol]
   Genes: SLC15A1 or SLC15A2 Closed in the default model.

2971. Transport of GlnTrpGlu, Extracellular
   H+ [extracellular] + Glutaminyl-Tryptophanyl-Glutamate [extracellular] => H+ [cytosol] + Glutaminyl-Tryptophanyl-Glutamate [cytosol]
   Genes: SLC15A1 or SLC15A2 Closed in the default model.

2972. Transport of GlntyrLeu, Extracellular
   H+ [extracellular] + Glutaminyl-Tyrosyl-Leucine [extracellular] => H+ [cytosol] + Glutaminyl-Tyrosyl-Leucine [cytosol]
   Genes: SLC15A1 or SLC15A2 Closed in the default model.

2973. Transport of GluArgLeu, Extracellular
   H+ [extracellular] + Glutaminyl-Arginyl-Leucine [extracellular] => H+ [cytosol] + Glutaminyl-Arginyl-Leucine [cytosol]
   Genes: SLC15A1 or SLC15A2 Closed in the default model.

2974. Transport of GluAsnLeu, Extracellular
   H+ [extracellular] + Glutaminyl-Asparaginyl-Leucine [extracellular] => H+ [cytosol] + Glutaminyl-Asparaginyl-Leucine [cytosol]
   Genes: SLC15A1 or SLC15A2 Closed in the default model.

2975. Transport of GluGlu, Extracellular
   H+ [extracellular] + Glutamyl-Glutamate [extracellular] => H+ [cytosol] + Glutamyl-Glutamate [cytosol]
   Genes: SLC15A1 or SLC15A2 Closed in the default model.

2976. Transport of GluIleLys, Extracellular
   H+ [extracellular] + Glutamyl-Isoleucyl-Lysine [extracellular] => H+ [cytosol] + Glutamyl-Isoleucyl-Lysine [cytosol]
   Genes: SLC15A1 or SLC15A2 Closed in the default model.

2977. Transport of GluLeu, Extracellular
   H+ [extracellular] + Glutamyl-Leucine [extracellular] => H+ [cytosol] + Glutamyl-Leucine [cytosol]
   Genes: SLC15A1 or SLC15A2 Closed in the default model.

2978. Transport of GluMet, Extracellular
   H+ [extracellular] + Glutamyl-Methionine [extracellular] => H+ [cytosol] + Glutamyl-Methionine [cytosol]
   Genes: SLC15A1 or SLC15A2 Closed in the default model.

2979. Transport of GluMetHis, Extracellular
   H+ [extracellular] + Glutamyl-Methioninyl-Histidine [extracellular] => H+ [cytosol] + Glutamyl-Methioninyl-Histidine [cytosol]
   Genes: SLC15A1 or SLC15A2 Closed in the default model.

2980. Transport of GluThr, Extracellular
   H+ [extracellular] + Glutamyl-Threonine [extracellular] => H+ [cytosol] + Glutamyl-Threonine [cytosol]
   Genes: SLC15A1 or SLC15A2 Closed in the default model.

2981. Transport of GluThrLys, Extracellular
   H+ [extracellular] + Glutamyl-Threonyl-Lysine [extracellular] => H+ [cytosol] + Glutamyl-Threonyl-Lysine [cytosol]
   Genes: SLC15A1 or SLC15A2 Closed in the default model.

2982. Transport of GluTrpAla, Extracellular
   H+ [extracellular] + Glutamyl-Tryptophanyl-Alanine [extracellular] => H+ [cytosol] + Glutamyl-Tryptophanyl-Alanine [cytosol]
   Genes: SLC15A1 or SLC15A2 Closed in the default model.

2983. Transport of GlyHisAsn, Extracellular
   H+ [extracellular] + Glycyl-Histidyl-Asparagine [extracellular] => H+ [cytosol] + Glycyl-Histidyl-Asparagine [cytosol]
   Genes: SLC15A1 or SLC15A2 Closed in the default model.

2984. Transport of GlyHisLys, Extracellular
   H+ [extracellular] + Glycyl-Histidyl-Lysine [extracellular] => H+ [cytosol] + Glycyl-Histidyl-Lysine [cytosol]
   Genes: SLC15A1 or SLC15A2 Closed in the default model.

2985. Transport of GlyLysCys, Extracellular
   H+ [extracellular] + Glycyl-Lysyl-Cysteine [extracellular] => H+ [cytosol] + Glycyl-Lysyl-Cysteine [cytosol]
   Genes: SLC15A1 or SLC15A2 Closed in the default model.

2986. Transport of GlyLysPhe, Extracellular
   H+ [extracellular] + Glycyl-Lysyl-Phenylalanine [extracellular] => H+ [cytosol] + Glycyl-Lysyl-Phenylalanine [cytosol]
   Genes: SLC15A1 or SLC15A2 Closed in the default model.

2987. Transport of GlytyrLys, Extracellular
   H+ [extracellular] + Glycyl-Tyrosyl-Lysine [extracellular] => H+ [cytosol] + Glycyl-Tyrosyl-Lysine [cytosol]
   Genes: SLC15A1 or SLC15A2 Closed in the default model.

2988. Transport of GlyValHis, Extracellular
   H+ [extracellular] + Glycyl-Valyl-Histidine [extracellular] => H+ [cytosol] + Glycyl-Valyl-Histidine [cytosol]
   Genes: SLC15A1 or SLC15A2 Closed in the default model.

2989. Transport of HisArgCys, Extracellular
   H+ [extracellular] + Histidyl-Arginyl-Cysteine [extracellular] => H+ [cytosol] + Histidyl-Arginyl-Cysteine [cytosol]
   Genes: SLC15A1 or SLC15A2 Closed in the default model.

2990. Transport of HisArgSer, Extracellular
   H+ [extracellular] + Histidyl-Arginyl-Serine [extracellular] => H+ [cytosol] + Histidyl-Arginyl-Serine [cytosol]
   Genes: SLC15A1 or SLC15A2 Closed in the default model.

2991. Transport of HisAsp, Extracellular
   H+ [extracellular] + Histidyl-Aspartate [extracellular] => H+ [cytosol] + Histidyl-Aspartate [cytosol]
   Genes: SLC15A1 or SLC15A2 Closed in the default model.

2992. Transport of HisCysCys, Extracellular
   H+ [extracellular] + Histidyl-Cystyl-Cysteine [extracellular] => H+ [cytosol] + Histidyl-Cystyl-Cysteine [cytosol]
   Genes: SLC15A1 or SLC15A2 Closed in the default model.

2993. Transport of HisGlnAla, Extracellular
   H+ [extracellular] + Histidyl-Glutaminyl-Alanine [extracellular] => H+ [cytosol] + Histidyl-Glutaminyl-Alanine [cytosol]
   Genes: SLC15A1 or SLC15A2 Closed in the default model.

2994. Transport of HisGlu, Extracellular
   H+ [extracellular] + Histidyl-Glutamate [extracellular] => H+ [cytosol] + Histidyl-Glutamate [cytosol]
   Genes: SLC15A1 or SLC15A2 Closed in the default model.

2995. Transport of HisGluGln, Extracellular
   H+ [extracellular] + Histidyl-Glutamyl-Glutamine [extracellular] => H+ [cytosol] + Histidyl-Glutamyl-Glutamine [cytosol]
   Genes: SLC15A1 or SLC15A2 Closed in the default model.

2996. Transport of HisGlyLys, Extracellular
   H+ [extracellular] + Histidyl-Lysyl-Lysine [extracellular] => H+ [cytosol] + Histidyl-Lysyl-Lysine [cytosol]
   Genes: SLC15A1 or SLC15A2 Closed in the default model.

2997. Transport of HisHisLys, Extracellular
   H+ [extracellular] + Histidyl-Histidyl-Lysine [extracellular] => H+ [cytosol] + Histidyl-Histidyl-Lysine [cytosol]
   Genes: SLC15A1 or SLC15A2 Closed in the default model.

2998. Transport of HisLysAla, Extracellular
   H+ [extracellular] + Histidyl-Lysyl-Alanine [extracellular] => H+ [cytosol] + Histidyl-Lysyl-Alanine [cytosol]
   Genes: SLC15A1 or SLC15A2 Closed in the default model.

2999. Transport of HisLysGlu, Extracellular
   H+ [extracellular] + Histidyl-Lysyl-Glutamate [extracellular] => H+ [cytosol] + Histidyl-Lysyl-Glutamate [cytosol]
   Genes: SLC15A1 or SLC15A2 Closed in the default model.

3000. Transport of HisLysIle, Extracellular
   H+ [extracellular] + Histidyl-Lysyl-Isoleucine [extracellular] => H+ [cytosol] + Histidyl-Lysyl-Isoleucine [cytosol]
   Genes: SLC15A1 or SLC15A2 Closed in the default model.

3001. Transport of HisLysThr, Extracellular
   H+ [extracellular] + Histidyl-Lysyl-Threonine [extracellular] => H+ [cytosol] + Histidyl-Lysyl-Threonine [cytosol]
   Genes: SLC15A1 or SLC15A2 Closed in the default model.

3002. Transport of HisLysVal, Extracellular
   H+ [extracellular] + Histidyl-Lysyl-Valine [extracellular] => H+ [cytosol] + Histidyl-Lysyl-Valine [cytosol]
   Genes: SLC15A1 or SLC15A2 Closed in the default model.

3003. Transport of HisMet, Extracellular
   H+ [extracellular] + Histidyl-Methionine [extracellular] => H+ [cytosol] + Histidyl-Methionine [cytosol]
   Genes: SLC15A1 or SLC15A2 Closed in the default model.

3004. Transport of HisMetGln, Extracellular
   H+ [extracellular] + Histidyl-Methionyl-Glutamine [extracellular] => H+ [cytosol] + Histidyl-Methionyl-Glutamine [cytosol]
   Genes: SLC15A1 or SLC15A2 Closed in the default model.

3005. Transport of HisPheArg, Extracellular
   H+ [extracellular] + Histidyl-Phenylalanyl-Arginine [extracellular] => H+ [cytosol] + Histidyl-Phenylalanyl-Arginine [cytosol]
   Genes: SLC15A1 or SLC15A2 Closed in the default model.

3006. Transport of HisProLys, Extracellular
   H+ [extracellular] + Histidyl-Prolyl-Lysine [extracellular] => H+ [cytosol] + Histidyl-Prolyl-Lysine [cytosol]
   Genes: SLC15A1 or SLC15A2 Closed in the default model.

3007. Transport of HisTrpHis, Extracellular
   H+ [extracellular] + Histidyl-Tryptophanyl-Histidine [extracellular] => H+ [cytosol] + Histidyl-Tryptophanyl-Histidine [cytosol]
   Genes: SLC15A1 or SLC15A2 Closed in the default model.

3008. Transport of IleArgIle, Extracellular
   H+ [extracellular] + Isoleucyl-Arginyl-Isoleucine [extracellular] => H+ [cytosol] + Isoleucyl-Arginyl-Isoleucine [cytosol]
   Genes: SLC15A1 or SLC15A2 Closed in the default model.

3009. Transport of IleAsnHis, Extracellular
   H+ [extracellular] + Isoleucyl-Asparaginyl-Histidine [extracellular] => H+ [cytosol] + Isoleucyl-Asparaginyl-Histidine [cytosol]
   Genes: SLC15A1 or SLC15A2 Closed in the default model.

3010. Transport of IleAsp, Extracellular
   H+ [extracellular] + Isolecyl-Aspartate [extracellular] => H+ [cytosol] + Isolecyl-Aspartate [cytosol]
   Genes: SLC15A1 or SLC15A2 Closed in the default model.

3011. Transport of IleGlnGlu, Extracellular
   H+ [extracellular] + Isolecyl-Glutaminyl-Glutamate [extracellular] => H+ [cytosol] + Isolecyl-Glutaminyl-Glutamate [cytosol]
   Genes: SLC15A1 or SLC15A2 Closed in the default model.

3012. Transport of IleGlyArg, Extracellular
   H+ [extracellular] + Isolecyl-Glycyl-Arginine [extracellular] => H+ [cytosol] + Isolecyl-Glycyl-Arginine [cytosol]
   Genes: SLC15A1 or SLC15A2 Closed in the default model.

3013. Transport of IleProLys, Extracellular
   H+ [extracellular] + Isolecyl-Prolyl-Lysine [extracellular] => H+ [cytosol] + Isolecyl-Prolyl-Lysine [cytosol]
   Genes: SLC15A1 or SLC15A2 Closed in the default model.

3014. Transport of IleSerArg, Extracellular
   H+ [extracellular] + Isolecyl-Seryl-Arginine [extracellular] => H+ [cytosol] + Isolecyl-Seryl-Arginine [cytosol]
   Genes: SLC15A1 or SLC15A2 Closed in the default model.

3015. Transport of IleTrptyr, Extracellular
   H+ [extracellular] + Isolecyl-Tryptophanyl-Tyrosine [extracellular] => H+ [cytosol] + Isolecyl-Tryptophanyl-Tyrosine [cytosol]
   Genes: SLC15A1 or SLC15A2 Closed in the default model.

3016. Transport of LeuAlaArg, Extracellular
   H+ [extracellular] + Leucyl-Alanyl-Arginine [extracellular] => H+ [cytosol] + Leucyl-Alanyl-Arginine [cytosol]
   Genes: SLC15A1 or SLC15A2 Closed in the default model.

3017. Transport of LeuAsnAsp, Extracellular
   H+ [extracellular] + Leucyl-Asparaginyl-Aspartate [extracellular] => H+ [cytosol] + Leucyl-Asparaginyl-Aspartate [cytosol]
   Genes: SLC15A1 or SLC15A2 Closed in the default model.

3018. Transport of LeuAspLys, Extracellular
   H+ [extracellular] + Leucyl-Aspartyl-Lysine [extracellular] => H+ [cytosol] + Leucyl-Aspartyl-Lysine [cytosol]
   Genes: SLC15A1 or SLC15A2 Closed in the default model.

3019. Transport of LeuLeuTrp, Extracellular
   H+ [extracellular] + Leucyl-Leucyl-Tryptophan [extracellular] => H+ [cytosol] + Leucyl-Leucyl-Tryptophan [cytosol]
   Genes: SLC15A1 or SLC15A2 Closed in the default model.

3020. Transport of LeuPro, Extracellular
   H+ [extracellular] + Leucyl-Proline [extracellular] => H+ [cytosol] + Leucyl-Proline [cytosol]
   Genes: SLC15A1 or SLC15A2 Closed in the default model.

3021. Transport of LeuProArg, Extracellular
   H+ [extracellular] + Leucyl-Prolyl-Arginine [extracellular] => H+ [cytosol] + Leucyl-Prolyl-Arginine [cytosol]
   Genes: SLC15A1 or SLC15A2 Closed in the default model.

3022. Transport of LeuSerTrp, Extracellular
   H+ [extracellular] + Leucyl-Seryl-Tryptophan [extracellular] => H+ [cytosol] + Leucyl-Seryl-Tryptophan [cytosol]
   Genes: SLC15A1 or SLC15A2 Closed in the default model.

3023. Transport of LeuTrp, Extracellular
   H+ [extracellular] + Leucyl-Tryptophan [extracellular] => H+ [cytosol] + Leucyl-Tryptophan [cytosol]
   Genes: SLC15A1 or SLC15A2 Closed in the default model.

3024. Transport of LeuTrpArg, Extracellular
   H+ [extracellular] + Leucyl-Tryptophanyl-Arginine [extracellular] => H+ [cytosol] + Leucyl-Tryptophanyl-Arginine [cytosol]
   Genes: SLC15A1 or SLC15A2 Closed in the default model.

3025. Transport of Leutyrtyr, Extracellular
   H+ [extracellular] + Leucyl-Tyrosyl-Tyrosine [extracellular] => H+ [cytosol] + Leucyl-Tyrosyl-Tyrosine [cytosol]
   Genes: SLC15A1 or SLC15A2 Closed in the default model.

3026. Transport of LeuVal, Extracellular
   H+ [extracellular] + Leucyl-Valine [extracellular] => H+ [cytosol] + Leucyl-Valine [cytosol]
   Genes: SLC15A1 or SLC15A2 Closed in the default model.

3027. Transport of LysArgLeu, Extracellular
   H+ [extracellular] + Lysyl-Arginyl-Leucine [extracellular] => H+ [cytosol] + Lysyl-Arginyl-Leucine [cytosol]
   Genes: SLC15A1 or SLC15A2 Closed in the default model.

3028. Transport of LysCysHis, Extracellular
   H+ [extracellular] + Lysyl-Cysteinyl-Histidine [extracellular] => H+ [cytosol] + Lysyl-Cysteinyl-Histidine [cytosol]
   Genes: SLC15A1 or SLC15A2 Closed in the default model.

3029. Transport of LysGlnPhe, Extracellular
   H+ [extracellular] + Lysyl-Glutaminyl-Phenylalanine [extracellular] => H+ [cytosol] + Lysyl-Glutaminyl-Phenylalanine [cytosol]
   Genes: SLC15A1 or SLC15A2 Closed in the default model.

3030. Transport of LysGluGlu, Extracellular
   H+ [extracellular] + Lysyl-Glutamyl-Glutamate [extracellular] => H+ [cytosol] + Lysyl-Glutamyl-Glutamate [cytosol]
   Genes: SLC15A1 or SLC15A2 Closed in the default model.

3031. Transport of LysLysLys, Extracellular
   H+ [extracellular] + Lysyl-Lysyl-Lysine [extracellular] => H+ [cytosol] + Lysyl-Lysyl-Lysine [cytosol]
   Genes: SLC15A1 or SLC15A2 Closed in the default model.

3032. Transport of LysPheIle, Extracellular
   H+ [extracellular] + Lysyl-Phenylalanyl-Isoleucine [extracellular] => H+ [cytosol] + Lysyl-Phenylalanyl-Isoleucine [cytosol]
   Genes: SLC15A1 or SLC15A2 Closed in the default model.

3033. Transport of LysTrpArg, Extracellular
   H+ [extracellular] + Lysyl-Tryptophanyl-Arginine [extracellular] => H+ [cytosol] + Lysyl-Tryptophanyl-Arginine [cytosol]
   Genes: SLC15A1 or SLC15A2 Closed in the default model.

3034. Transport of LystyrIle, Extracellular
   H+ [extracellular] + Lysyl-Tyrosyl-Isoleucine [extracellular] => H+ [cytosol] + Lysyl-Tyrosyl-Isoleucine [cytosol]
   Genes: SLC15A1 or SLC15A2 Closed in the default model.

3035. Transport of LysValPhe, Extracellular
   H+ [extracellular] + Lysyl-Valyl-Phenylalanine [extracellular] => H+ [cytosol] + Lysyl-Valyl-Phenylalanine [cytosol]
   Genes: SLC15A1 or SLC15A2 Closed in the default model.

3036. Transport of LysValTrp, Extracellular
   H+ [extracellular] + Lysyl-Valyl-Tryptophan [extracellular] => H+ [cytosol] + Lysyl-Valyl-Tryptophan [cytosol]
   Genes: SLC15A1 or SLC15A2 Closed in the default model.

3037. Transport of MetArgLeu, Extracellular
   H+ [extracellular] + Methionyl-Arginyl-Leucine [extracellular] => H+ [cytosol] + Methionyl-Arginyl-Leucine [cytosol]
   Genes: SLC15A1 or SLC15A2 Closed in the default model.

3038. Transport of MetAsntyr, Extracellular
   H+ [extracellular] + Methionyl-Asparaginyl-Tyrosine [extracellular] => H+ [cytosol] + Methionyl-Asparaginyl-Tyrosine [cytosol]
   Genes: SLC15A1 or SLC15A2 Closed in the default model.

3039. Transport of MetGlntyr, Extracellular
   H+ [extracellular] + Methionyl-Glutaminyl-Tyrosine [extracellular] => H+ [cytosol] + Methionyl-Glutaminyl-Tyrosine [cytosol]
   Genes: SLC15A1 or SLC15A2 Closed in the default model.

3040. Transport of MetGlyArg, Extracellular
   H+ [extracellular] + Methionyl-Glycyl-Arginine [extracellular] => H+ [cytosol] + Methionyl-Glycyl-Arginine [cytosol]
   Genes: SLC15A1 or SLC15A2 Closed in the default model.

3041. Transport of MetHisLys, Extracellular
   H+ [extracellular] + Methionyl-Histidyl-Lysine [extracellular] => H+ [cytosol] + Methionyl-Histidyl-Lysine [cytosol]
   Genes: SLC15A1 or SLC15A2 Closed in the default model.

3042. Transport of MetMetIle, Extracellular
   H+ [extracellular] + Methionyl-Methionyl-Isoleucine [extracellular] => H+ [cytosol] + Methionyl-Methionyl-Isoleucine [cytosol]
   Genes: SLC15A1 or SLC15A2 Closed in the default model.

3043. Transport of MetPheArg, Extracellular
   H+ [extracellular] + Methionyl-Phenylalanyl-Arginine [extracellular] => H+ [cytosol] + Methionyl-Phenylalanyl-Arginine [cytosol]
   Genes: SLC15A1 or SLC15A2 Closed in the default model.

3044. Transport of MetTrpPhe, Extracellular
   H+ [extracellular] + Methionyl-Tryptophanyl-Phenylalanine [extracellular] => H+ [cytosol] + Methionyl-Tryptophanyl-Phenylalanine [cytosol]
   Genes: SLC15A1 or SLC15A2 Closed in the default model.

3045. Transport of PheAsnMet, Extracellular
   H+ [extracellular] + Phenylalanyl-Asparaginyl-Methionine [extracellular] => H+ [cytosol] + Phenylalanyl-Asparaginyl-Methionine [cytosol]
   Genes: SLC15A1 or SLC15A2 Closed in the default model.

3046. Transport of PheAsp, Extracellular
   H+ [extracellular] + Phenylalanyl-Aspartate [extracellular] => H+ [cytosol] + Phenylalanyl-Aspartate [cytosol]
   Genes: SLC15A1 or SLC15A2 Closed in the default model.

3047. Transport of PheGlnPhe, Extracellular
   H+ [extracellular] + Phenylalanyl-Glutaminyl-Phenylalanine [extracellular] => H+ [cytosol] + Phenylalanyl-Glutaminyl-Phenylalanine [cytosol]
   Genes: SLC15A1 or SLC15A2 Closed in the default model.

3048. Transport of PheLeu, Extracellular
   H+ [extracellular] + Phenylalanyl-Leucine [extracellular] => H+ [cytosol] + Phenylalanyl-Leucine [cytosol]
   Genes: SLC15A1 or SLC15A2 Closed in the default model.

3049. Transport of PheLeuAsp, Extracellular
   H+ [extracellular] + Phenylalanyl-Leucyl-Aspartate [extracellular] => H+ [cytosol] + Phenylalanyl-Leucyl-Aspartate [cytosol]
   Genes: SLC15A1 or SLC15A2 Closed in the default model.

3050. Transport of PheLeuHis, Extracellular
   H+ [extracellular] + Phenylalanyl-Leucyl-Histidine [extracellular] => H+ [cytosol] + Phenylalanyl-Leucyl-Histidine [cytosol]
   Genes: SLC15A1 or SLC15A2 Closed in the default model.

3051. Transport of PheLysAla, Extracellular
   H+ [extracellular] + Phenylalanyl-Lysyl-Alanine [extracellular] => H+ [cytosol] + Phenylalanyl-Lysyl-Alanine [cytosol]
   Genes: SLC15A1 or SLC15A2 Closed in the default model.

3052. Transport of PheLysPro, Extracellular
   H+ [extracellular] + Phenylalanyl-Lysyl-Proline [extracellular] => H+ [cytosol] + Phenylalanyl-Lysyl-Proline [cytosol]
   Genes: SLC15A1 or SLC15A2 Closed in the default model.

3053. Transport of PhePhe, Extracellular
   H+ [extracellular] + Phenylalanyl-Phenylalanine [extracellular] => H+ [cytosol] + Phenylalanyl-Phenylalanine [cytosol]
   Genes: SLC15A1 or SLC15A2 Closed in the default model.

3054. Transport of PhePheAsn, Extracellular
   H+ [extracellular] + Phenylalanyl-Phenylalaninyl-Asparagine [extracellular] => H+ [cytosol] + Phenylalanyl-Phenylalaninyl-Asparagine [cytosol]
   Genes: SLC15A1 or SLC15A2 Closed in the default model.

3055. Transport of PhePheThr, Extracellular
   H+ [extracellular] + Phenylalanyl-Phenylalaninyl-Threonine [extracellular] => H+ [cytosol] + Phenylalanyl-Phenylalaninyl-Threonine [cytosol]
   Genes: SLC15A1 or SLC15A2 Closed in the default model.

3056. Transport of PheProArg, Extracellular
   H+ [extracellular] + Phenylalanyl-Prolyl-Arginine [extracellular] => H+ [cytosol] + Phenylalanyl-Prolyl-Arginine [cytosol]
   Genes: SLC15A1 or SLC15A2 Closed in the default model.

3057. Transport of PheSerTrp, Extracellular
   H+ [extracellular] + Phenylalanyl-Seryl-Tryptophan [extracellular] => H+ [cytosol] + Phenylalanyl-Seryl-Tryptophan [cytosol]
   Genes: SLC15A1 or SLC15A2 Closed in the default model.

3058. Transport of PheThrLys, Extracellular
   H+ [extracellular] + Phenylalanyl-Threonyl-Lysine [extracellular] => H+ [cytosol] + Phenylalanyl-Threonyl-Lysine [cytosol]
   Genes: SLC15A1 or SLC15A2 Closed in the default model.

3059. Transport of PheTrpLeu, Extracellular
   H+ [extracellular] + Phenylalanyl-Tryptophanyl-Leucine [extracellular] => H+ [cytosol] + Phenylalanyl-Tryptophanyl-Leucine [cytosol]
   Genes: SLC15A1 or SLC15A2 Closed in the default model.

3060. Transport of Phetyr, Extracellular
   H+ [extracellular] + Phenylalanyl-Tyrosine [extracellular] => H+ [cytosol] + Phenylalanyl-Tyrosine [cytosol]
   Genes: SLC15A1 or SLC15A2 Closed in the default model.

3061. Transport of PhetyrGln, Extracellular
   H+ [extracellular] + Phenylalanyl-Tyrosinyl-Glutamine [extracellular] => H+ [cytosol] + Phenylalanyl-Tyrosinyl-Glutamine [cytosol]
   Genes: SLC15A1 or SLC15A2 Closed in the default model.

3062. Transport of PhetyrLys, Extracellular
   H+ [extracellular] + Phenylalanyl-Tyrosinyl-Lysine [extracellular] => H+ [cytosol] + Phenylalanyl-Tyrosinyl-Lysine [cytosol]
   Genes: SLC15A1 or SLC15A2 Closed in the default model.

3063. Transport of ProArgAsp, Extracellular
   H+ [extracellular] + Prolyl-Arginyl-Aspartate [extracellular] => H+ [cytosol] + Prolyl-Arginyl-Aspartate [cytosol]
   Genes: SLC15A1 or SLC15A2 Closed in the default model.

3064. Transport of ProArgCys, Extracellular
   H+ [extracellular] + Prolyl-Arginyl-Cysteine [extracellular] => H+ [cytosol] + Prolyl-Arginyl-Cysteine [cytosol]
   Genes: SLC15A1 or SLC15A2 Closed in the default model.

3065. Transport of ProAsnCys, Extracellular
   H+ [extracellular] + Prolyl-Asparaginyl-Cysteine [extracellular] => H+ [cytosol] + Prolyl-Asparaginyl-Cysteine [cytosol]
   Genes: SLC15A1 or SLC15A2 Closed in the default model.

3066. Transport of ProCys, Extracellular
   H+ [extracellular] + Prolyl-Cysteine [extracellular] => H+ [cytosol] + Prolyl-Cysteine [cytosol]
   Genes: SLC15A1 or SLC15A2 Closed in the default model.

3067. Transport of ProGlnPro, Extracellular
   H+ [extracellular] + Prolyl-Glutaminyl-Proline [extracellular] => H+ [cytosol] + Prolyl-Glutaminyl-Proline [cytosol]
   Genes: SLC15A1 or SLC15A2 Closed in the default model.

3068. Transport of ProGluLys, Extracellular
   H+ [extracellular] + Prolyl-Glutamatsyl-Lysine [extracellular] => H+ [cytosol] + Prolyl-Glutamatsyl-Lysine [cytosol]
   Genes: SLC15A1 or SLC15A2 Closed in the default model.

3069. Transport of ProHis, Extracellular
   H+ [extracellular] + Prolyl-Histidine [extracellular] => H+ [cytosol] + Prolyl-Histidine [cytosol]
   Genes: SLC15A1 or SLC15A2 Closed in the default model.

3070. Transport of ProHistyr, Extracellular
   H+ [extracellular] + Prolyl-Histidyl-Tyrosine [extracellular] => H+ [cytosol] + Prolyl-Histidyl-Tyrosine [cytosol]
   Genes: SLC15A1 or SLC15A2 Closed in the default model.

3071. Transport of ProLeuArg, Extracellular
   H+ [extracellular] + Prolyl-Leucyl-Arginine [extracellular] => H+ [cytosol] + Prolyl-Leucyl-Arginine [cytosol]
   Genes: SLC15A1 or SLC15A2 Closed in the default model.

3072. Transport of ProLysPro, Extracellular
   H+ [extracellular] + Prolyl-Lysyl-Proline [extracellular] => H+ [cytosol] + Prolyl-Lysyl-Proline [cytosol]
   Genes: SLC15A1 or SLC15A2 Closed in the default model.

3073. Transport of ProPhe, Extracellular
   H+ [extracellular] + Prolyl-Phenylalanine [extracellular] => H+ [cytosol] + Prolyl-Phenylalanine [cytosol]
   Genes: SLC15A1 or SLC15A2 Closed in the default model.

3074. Transport of ProProArg, Extracellular
   H+ [extracellular] + Prolyl-Prolyl-Arginine [extracellular] => H+ [cytosol] + Prolyl-Prolyl-Arginine [cytosol]
   Genes: SLC15A1 or SLC15A2 Closed in the default model.

3075. Transport of ProProPro, Extracellular
   H+ [extracellular] + Prolyl-Prolyl-Proline [extracellular] => H+ [cytosol] + Prolyl-Prolyl-Proline [cytosol]
   Genes: SLC15A1 or SLC15A2 Closed in the default model.

3076. Transport of ProTrpLys, Extracellular
   H+ [extracellular] + Prolyl-Tryptophanyl-Lysine [extracellular] => H+ [cytosol] + Prolyl-Tryptophanyl-Lysine [cytosol]
   Genes: SLC15A1 or SLC15A2 Closed in the default model.

3077. Transport of ProTrpThr, Extracellular
   H+ [extracellular] + Prolyl-Tryptophanyl-Threonine [extracellular] => H+ [cytosol] + Prolyl-Tryptophanyl-Threonine [cytosol]
   Genes: SLC15A1 or SLC15A2 Closed in the default model.

3078. Transport of ProValGln, Extracellular
   H+ [extracellular] + Prolyl-Valyl-Glutamine [extracellular] => H+ [cytosol] + Prolyl-Valyl-Glutamine [cytosol]
   Genes: SLC15A1 or SLC15A2 Closed in the default model.

3079. Transport of SerArgAla, Extracellular
   H+ [extracellular] + Seryl-Arginyl-Alanine [extracellular] => H+ [cytosol] + Seryl-Arginyl-Alanine [cytosol]
   Genes: SLC15A1 or SLC15A2 Closed in the default model.

3080. Transport of SerArgTrp, Extracellular
   H+ [extracellular] + Seryl-Arginyl-Tryptophan [extracellular] => H+ [cytosol] + Seryl-Arginyl-Tryptophan [cytosol]
   Genes: SLC15A1 or SLC15A2 Closed in the default model.

3081. Transport of SerCysArg, Extracellular
   H+ [extracellular] + Seryl-Cysteinyl-Arginine [extracellular] => H+ [cytosol] + Seryl-Cysteinyl-Arginine [cytosol]
   Genes: SLC15A1 or SLC15A2 Closed in the default model.

3082. Transport of SerGlyGlu, Extracellular
   H+ [extracellular] + Seryl-Glycyl-Glutamate [extracellular] => H+ [cytosol] + Seryl-Glycyl-Glutamate [cytosol]
   Genes: SLC15A1 or SLC15A2 Closed in the default model.

3083. Transport of SerLysHis, Extracellular
   H+ [extracellular] + Seryl-Lysyl-Histidine [extracellular] => H+ [cytosol] + Seryl-Lysyl-Histidine [cytosol]
   Genes: SLC15A1 or SLC15A2 Closed in the default model.

3084. Transport of SerPheLys, Extracellular
   H+ [extracellular] + Seryl-Phenylalanyl-Lysine [extracellular] => H+ [cytosol] + Seryl-Phenylalanyl-Lysine [cytosol]
   Genes: SLC15A1 or SLC15A2 Closed in the default model.

3085. Transport of SerTrpHis, Extracellular
   H+ [extracellular] + Seryl-Tryptophanyl-Histidine [extracellular] => H+ [cytosol] + Seryl-Tryptophanyl-Histidine [cytosol]
   Genes: SLC15A1 or SLC15A2 Closed in the default model.

3086. Transport of ThrArgtyr, Extracellular
   H+ [extracellular] + Threonyl-Arginyl-Tyrosine [extracellular] => H+ [cytosol] + Threonyl-Arginyl-Tyrosine [cytosol]
   Genes: SLC15A1 or SLC15A2 Closed in the default model.

3087. Transport of ThrAsntyr, Extracellular
   H+ [extracellular] + Threonyl-Asparaginyl-Tyrosine [extracellular] => H+ [cytosol] + Threonyl-Asparaginyl-Tyrosine [cytosol]
   Genes: SLC15A1 or SLC15A2 Closed in the default model.

3088. Transport of ThrGlnGlu, Extracellular
   H+ [extracellular] + Threonyl-Glutaminyl-Glutamate [extracellular] => H+ [cytosol] + Threonyl-Glutaminyl-Glutamate [cytosol]
   Genes: SLC15A1 or SLC15A2 Closed in the default model.

3089. Transport of ThrGlntyr, Extracellular
   H+ [extracellular] + Threonyl-Glutaminyl-Tyrosine [extracellular] => H+ [cytosol] + Threonyl-Glutaminyl-Tyrosine [cytosol]
   Genes: SLC15A1 or SLC15A2 Closed in the default model.

3090. Transport of ThrHisHis, Extracellular
   H+ [extracellular] + Threonyl-Histidinyl-Histidine [extracellular] => H+ [cytosol] + Threonyl-Histidinyl-Histidine [cytosol]
   Genes: SLC15A1 or SLC15A2 Closed in the default model.

3091. Transport of ThrIleArg, Extracellular
   H+ [extracellular] + Threonyl-Isoleucyl-Arginine [extracellular] => H+ [cytosol] + Threonyl-Isoleucyl-Arginine [cytosol]
   Genes: SLC15A1 or SLC15A2 Closed in the default model.

3092. Transport of ThrMetArg, Extracellular
   H+ [extracellular] + Threonyl-Methionyl-Arginine [extracellular] => H+ [cytosol] + Threonyl-Methionyl-Arginine [cytosol]
   Genes: SLC15A1 or SLC15A2 Closed in the default model.

3093. Transport of ThrPheArg, Extracellular
   H+ [extracellular] + Threonyl-Phenylalanyl-Arginine [extracellular] => H+ [cytosol] + Threonyl-Phenylalanyl-Arginine [cytosol]
   Genes: SLC15A1 or SLC15A2 Closed in the default model.

3094. Transport of ThrSerArg, Extracellular
   H+ [extracellular] + Threonyl-Seryl-Arginine [extracellular] => H+ [cytosol] + Threonyl-Seryl-Arginine [cytosol]
   Genes: SLC15A1 or SLC15A2 Closed in the default model.

3095. Transport of ThrThrArg, Extracellular
   H+ [extracellular] + Threonyl-Threonyl-Arginine [extracellular] => H+ [cytosol] + Threonyl-Threonyl-Arginine [cytosol]
   Genes: SLC15A1 or SLC15A2 Closed in the default model.

3096. Transport of ThrtyrMet, Extracellular
   H+ [extracellular] + Threonyl-Tyrosyl-Methionine [extracellular] => H+ [cytosol] + Threonyl-Tyrosyl-Methionine [cytosol]
   Genes: SLC15A1 or SLC15A2 Closed in the default model.

3097. Transport of TrpAlaPro, Extracellular
   H+ [extracellular] + Tryptophanyl-Alanyl-Proline [extracellular] => H+ [cytosol] + Tryptophanyl-Alanyl-Proline [cytosol]
   Genes: SLC15A1 or SLC15A2 Closed in the default model.

3098. Transport of TrpArgAla, Extracellular
   H+ [extracellular] + Tryptophanyl-Arginyl-Alanine [extracellular] => H+ [cytosol] + Tryptophanyl-Arginyl-Alanine [cytosol]
   Genes: SLC15A1 or SLC15A2 Closed in the default model.

3099. Transport of TrpAspAsp, Extracellular
   H+ [extracellular] + Tryptophanyl-Aspartyl-Aspartate [extracellular] => H+ [cytosol] + Tryptophanyl-Aspartyl-Aspartate [cytosol]
   Genes: SLC15A1 or SLC15A2 Closed in the default model.

3100. Transport of TrpGlnGln, Extracellular
   H+ [extracellular] + Tryptophanyl-Glutaminyl-Glutamine [extracellular] => H+ [cytosol] + Tryptophanyl-Glutaminyl-Glutamine [cytosol]
   Genes: SLC15A1 or SLC15A2 Closed in the default model.

3101. Transport of TrpGluGly, Extracellular
   H+ [extracellular] + Tryptophanyl-Glutamyl-Glycine [extracellular] => H+ [cytosol] + Tryptophanyl-Glutamyl-Glycine [cytosol]
   Genes: SLC15A1 or SLC15A2 Closed in the default model.

3102. Transport of TrpGluLeu, Extracellular
   H+ [extracellular] + Tryptophanyl-Glutamyl-Leucine [extracellular] => H+ [cytosol] + Tryptophanyl-Glutamyl-Leucine [cytosol]
   Genes: SLC15A1 or SLC15A2 Closed in the default model.

3103. Transport of TrpGluPro, Extracellular
   H+ [extracellular] + Tryptophanyl-Glutamyl-Proline [extracellular] => H+ [cytosol] + Tryptophanyl-Glutamyl-Proline [cytosol]
   Genes: SLC15A1 or SLC15A2 Closed in the default model.

3104. Transport of TrpGlutyr, Extracellular
   H+ [extracellular] + Tryptophanyl-Glutamyl-Tyrosine [extracellular] => H+ [cytosol] + Tryptophanyl-Glutamyl-Tyrosine [cytosol]
   Genes: SLC15A1 or SLC15A2 Closed in the default model.

3105. Transport of TrpGlyLeu, Extracellular
   H+ [extracellular] + Tryptophanyl-Glycyl-Leucine [extracellular] => H+ [cytosol] + Tryptophanyl-Glycyl-Leucine [cytosol]
   Genes: SLC15A1 or SLC15A2 Closed in the default model.

3106. Transport of TrpGlyPhe, Extracellular
   H+ [extracellular] + Tryptophanyl-Glycyl-Phenylalanine [extracellular] => H+ [cytosol] + Tryptophanyl-Glycyl-Phenylalanine [cytosol]
   Genes: SLC15A1 or SLC15A2 Closed in the default model.

3107. Transport of TrpGlyVal, Extracellular
   H+ [extracellular] + Tryptophanyl-Glycyl-Valine [extracellular] => H+ [cytosol] + Tryptophanyl-Glycyl-Valine [cytosol]
   Genes: SLC15A1 or SLC15A2 Closed in the default model.

3108. Transport of TrpHisMet, Extracellular
   H+ [extracellular] + Tryptophanyl-Histidyl-Methionine [extracellular] => H+ [cytosol] + Tryptophanyl-Histidyl-Methionine [cytosol]
   Genes: SLC15A1 or SLC15A2 Closed in the default model.

3109. Transport of TrpIleLys, Extracellular
   H+ [extracellular] + Tryptophanyl-Isoleucyl-Lysine [extracellular] => H+ [cytosol] + Tryptophanyl-Isoleucyl-Lysine [cytosol]
   Genes: SLC15A1 or SLC15A2 Closed in the default model.

3110. Transport of TrpIleTrp, Extracellular
   H+ [extracellular] + Tryptophanyl-Isoleucyl-Tryptophan [extracellular] => H+ [cytosol] + Tryptophanyl-Isoleucyl-Tryptophan [cytosol]
   Genes: SLC15A1 or SLC15A2 Closed in the default model.

3111. Transport of TrpLeuVal, Extracellular
   H+ [extracellular] + Tryptophanyl-Leucyl-Valine [extracellular] => H+ [cytosol] + Tryptophanyl-Leucyl-Valine [cytosol]
   Genes: SLC15A1 or SLC15A2 Closed in the default model.

3112. Transport of TrpLys, Extracellular
   H+ [extracellular] + Tryptophanyl-Lysine [extracellular] => H+ [cytosol] + Tryptophanyl-Lysine [cytosol]
   Genes: SLC15A1 or SLC15A2 Closed in the default model.

3113. Transport of TrpMetArg, Extracellular
   H+ [extracellular] + Tryptophanyl-Methionyl-Arginine [extracellular] => H+ [cytosol] + Tryptophanyl-Methionyl-Arginine [cytosol]
   Genes: SLC15A1 or SLC15A2 Closed in the default model.

3114. Transport of TrpMetVal, Extracellular
   H+ [extracellular] + Tryptophanyl-Methionyl-Valine [extracellular] => H+ [cytosol] + Tryptophanyl-Methionyl-Valine [cytosol]
   Genes: SLC15A1 or SLC15A2 Closed in the default model.

3115. Transport of TrpPhe, Extracellular
   H+ [extracellular] + Tryptophanyl-Phenylalanine [extracellular] => H+ [cytosol] + Tryptophanyl-Phenylalanine [cytosol]
   Genes: SLC15A1 or SLC15A2 Closed in the default model.

3116. Transport of TrpProGly, Extracellular
   H+ [extracellular] + Tryptophanyl-Prolyl-Glycine [extracellular] => H+ [cytosol] + Tryptophanyl-Prolyl-Glycine [cytosol]
   Genes: SLC15A1 or SLC15A2 Closed in the default model.

3117. Transport of TrpProLeu, Extracellular
   H+ [extracellular] + Tryptophanyl-Prolyl-Leucine [extracellular] => H+ [cytosol] + Tryptophanyl-Prolyl-Leucine [cytosol]
   Genes: SLC15A1 or SLC15A2 Closed in the default model.

3118. Transport of TrpProVal, Extracellular
   H+ [extracellular] + Tryptophanyl-Prolyl-Valine [extracellular] => H+ [cytosol] + Tryptophanyl-Prolyl-Valine [cytosol]
   Genes: SLC15A1 or SLC15A2 Closed in the default model.

3119. Transport of TrpSertyr, Extracellular
   H+ [extracellular] + Tryptophanyl-Seryl-Tyrosine [extracellular] => H+ [cytosol] + Tryptophanyl-Seryl-Tyrosine [cytosol]
   Genes: SLC15A1 or SLC15A2 Closed in the default model.

3120. Transport of TrpThrGlu, Extracellular
   H+ [extracellular] + Tryptophanyl-Threonyl-Glutamate [extracellular] => H+ [cytosol] + Tryptophanyl-Threonyl-Glutamate [cytosol]
   Genes: SLC15A1 or SLC15A2 Closed in the default model.

3121. Transport of TrpThrIle, Extracellular
   H+ [extracellular] + Tryptophanyl-Threonyl-Isoleucine [extracellular] => H+ [cytosol] + Tryptophanyl-Threonyl-Isoleucine [cytosol]
   Genes: SLC15A1 or SLC15A2 Closed in the default model.

3122. Transport of TrpThrtyr, Extracellular
   H+ [extracellular] + Tryptophanyl-Threonyl-Tyrosine [extracellular] => H+ [cytosol] + Tryptophanyl-Threonyl-Tyrosine [cytosol]
   Genes: SLC15A1 or SLC15A2 Closed in the default model.

3123. Transport of TrptyrGln, Extracellular
   H+ [extracellular] + Tryptophanyl-Tyrosyl-Glutamine [extracellular] => H+ [cytosol] + Tryptophanyl-Tyrosyl-Glutamine [cytosol]
   Genes: SLC15A1 or SLC15A2 Closed in the default model.

3124. Transport of Trptyrtyr, Extracellular
   H+ [extracellular] + Tryptophanyl-Tyrosyl-Tyrosine [extracellular] => H+ [cytosol] + Tryptophanyl-Tyrosyl-Tyrosine [cytosol]
   Genes: SLC15A1 or SLC15A2 Closed in the default model.

3125. Transport of TrpValAsp, Extracellular
   H+ [extracellular] + Tryptophanyl-Valyl-Aspartate [extracellular] => H+ [cytosol] + Tryptophanyl-Valyl-Aspartate [cytosol]
   Genes: SLC15A1 or SLC15A2 Closed in the default model.

3126. Transport of TyrAla, Extracellular
   H+ [extracellular] + Tyrosyl-Alanine [extracellular] => H+ [cytosol] + Tyrosyl-Alanine [cytosol]
   Genes: SLC15A1 or SLC15A2 Closed in the default model.

3127. Transport of TyrAlaPhe, Extracellular
   H+ [extracellular] + Tyrosyl-Alaninyl-Phenylalanine [extracellular] => H+ [cytosol] + Tyrosyl-Alaninyl-Phenylalanine [cytosol]
   Genes: SLC15A1 or SLC15A2 Closed in the default model.

3128. Transport of TyrArgGlu, Extracellular
   H+ [extracellular] + Tyrosyl-Arginyl-Glutamate [extracellular] => H+ [cytosol] + Tyrosyl-Arginyl-Glutamate [cytosol]
   Genes: SLC15A1 or SLC15A2 Closed in the default model.

3129. Transport of TyrArgSer, Extracellular
   H+ [extracellular] + Tyrosyl-Arginyl-Serine [extracellular] => H+ [cytosol] + Tyrosyl-Arginyl-Serine [cytosol]
   Genes: SLC15A1 or SLC15A2 Closed in the default model.

3130. Transport of TyrAspArg, Extracellular
   H+ [extracellular] + Tyrosyl-Aspartyl-Arginine [extracellular] => H+ [cytosol] + Tyrosyl-Aspartyl-Arginine [cytosol]
   Genes: SLC15A1 or SLC15A2 Closed in the default model.

3131. Transport of TyrCysGly, Extracellular
   H+ [extracellular] + Tyrosyl-Cysteinyl-Glycine [extracellular] => H+ [cytosol] + Tyrosyl-Cysteinyl-Glycine [cytosol]
   Genes: SLC15A1 or SLC15A2 Closed in the default model.

3132. Transport of TyrCysThr, Extracellular
   H+ [extracellular] + Tyrosyl-Cysteinyl-Threonine [extracellular] => H+ [cytosol] + Tyrosyl-Cysteinyl-Threonine [cytosol]
   Genes: SLC15A1 or SLC15A2 Closed in the default model.

3133. Transport of TyrGlu, Extracellular
   H+ [extracellular] + Tyrosyl-Glutamate [extracellular] => H+ [cytosol] + Tyrosyl-Glutamate [cytosol]
   Genes: SLC15A1 or SLC15A2 Closed in the default model.

3134. Transport of TyrLeuArg, Extracellular
   H+ [extracellular] + Tyrosyl-Leucyl-Arginine [extracellular] => H+ [cytosol] + Tyrosyl-Leucyl-Arginine [cytosol]
   Genes: SLC15A1 or SLC15A2 Closed in the default model.

3135. Transport of TyrPhetyr, Extracellular
   H+ [extracellular] + Tyrosyl-Phenylalanyl-Tyrosine [extracellular] => H+ [cytosol] + Tyrosyl-Phenylalanyl-Tyrosine [cytosol]
   Genes: SLC15A1 or SLC15A2 Closed in the default model.